One subsystem of blankName (saracardoso/Metabolic_Models), a genome-scale metabolic model of Homo sapiens: 10 reactions and 8 genes.

- acetoacetyl-CoA + acetyl-CoA + H2O => CoA + H+ + HMG-CoA in the mitochondria. MAR01573 (EC 2.3.3.10), encoded by HMGCS2. PMID 11479731, 11087424, 11108725, 1358203, 7893153. KEGG R01978; MetaNetX MNXR100660, MNXR107257. Closed in the default model.
- farnesyl-PP + 7 isopentenyl-pPP => all-trans-decaprenyl-diphosphate + 7 PPi in the cytosol. MAR06901 (EC 2.5.1.91), encoded by PDSS1 or PDSS2. KEGG R09249; MetaNetX MNXR97778.
- 4-hydroxybenzoate + all-trans-decaprenyl-diphosphate => 3-decaprenyl-4-hydroxybenzoate + PPi in the mitochondria. MAR06903 (EC 2.5.1.39), encoded by COQ2. KEGG R07273; MetaNetX MNXR110956.
- 3-decaprenyl-4-hydroxybenzoate + H+ + NADPH + O2 => 3,4-dihydroxy-5-all-trans-decaprenylbenzoate + H2O + NADP+ in the mitochondria. MAR06904 (EC 1.14.13.-), encoded by COQ6.
- 3,4-dihydroxy-5-all-trans-decaprenylbenzoate + SAM => 3-methoxy-4-hydroxy-5-all-trans-decaprenylbenzoate + H+ + SAH in the mitochondria. MAR06905 (EC 2.1.1.114), encoded by COQ3.
- 3-methoxy-4-hydroxy-5-all-trans-decaprenylbenzoate + H+ => 2-methoxy-6-(all-trans-decaprenyl)phenol + CO2 in the mitochondria. MAR06906 (EC 4.1.1.-), no gene assigned.
- 2-methoxy-6-(all-trans-decaprenyl)phenol + H+ + NADPH + O2 => 2-methoxy-6-all trans-decaprenyl-2-methoxy-1,4-benzoquinol + H2O + NADP+ in the mitochondria. MAR06907 (EC 1.14.13.-), encoded by COQ6.
- 2-methoxy-6-all trans-decaprenyl-2-methoxy-1,4-benzoquinol + SAM => 6-methoxy-3-methyl-2-all-trans-decaprenyl-1,4-benzoquinol + H+ + SAH in the mitochondria. MAR06908 (EC 2.1.1.201), encoded by COQ5.
- 6-methoxy-3-methyl-2-all-trans-decaprenyl-1,4-benzoquinol + H+ + NADPH + O2 => 3-demethylubiquinol-10 + H2O + NADP+ in the mitochondria. MAR06909 (EC 1.14.-.-), encoded by COQ7.
- 3-demethylubiquinol-10 + SAM => H+ + SAH + ubiquinol in the mitochondria. MAR06910 (EC 2.1.1.64), encoded by COQ3. MetaNetX MNXR122729.

Genes: HMGCS2, PDSS1, PDSS2, COQ2, COQ6, COQ3, COQ5, COQ7

Subsystem: Terpenoid backbone biosynthesis